Model Exported from COBRA Toolbox (faepimnipa/GEMs_bacteria): genome-scale metabolic model of an organism or community that the file does not name
File S_fredii_970.xml in the GitHub repository faepimnipa/GEMs_bacteria.

The model has 1052 reactions, 942 metabolites and 903 genes. Metabolites by compartment: cytosol 885, extracellular space 57.

Subsystems (reactions, genes):
- Transport: 86, 30
- Reactions with no subsystem: 82, 136
- Purine Metabolism: 78, 58
- Exchange: 54, 0
- Pyrimidine Metabolism: 52, 45
- Fatty Acid Biosynthesis: 43, 22
- group1: 40, 0
- Cysteine and Methionine Metabolism: 32, 30
- Glycine, Serine, and Threonine Metabolism: 29, 33
- Fatty Acid Metabolism: 28, 19
- Phenylalanine Tyrosine Tryptophan Biosynthesis: 26, 30
- Valine, Leucine and Isoleucine Biosynthesis: 24, 18
- Porphyrin and Chlorophyll Metabolism: 24, 23
- Glycolysis / Gluconeogenesis: 23, 33
- Folate Biosynthesis: 22, 22
- Histidine Metabolism: 21, 45
- Amino sugar and nucleotide sugar metabolism: 21, 20
- Nicotinate and Nicotinamide: 19, 25
- Pantothenate and CoA Biosynthesis: 18, 20
- Pentose Phosphate Pathway: 17, 15
- Vitamin B6 Metabolism: 17, 14
- Alanine, Aspartate and Glutamate metabolism: 16, 23
- Riboflavin Metabolism: 16, 18
- One carbon pool by folate: 13, 14
- Arginine and Proline Metabolism: 13, 23
- Terpenoid Backbone Biosynthesis: 13, 14
- Lysine Biosynthesis: 13, 21
- Thiamine Metabolism: 13, 12
- Oxidative Phosphorylation: 12, 59
- Porphyrin Metabolism: 11, 9
- Inositol Phosphate Metabolism: 11, 22
- Arginine biosynthesis: 10, 14
- Glutathione Metabolism: 9, 10
- TCA Cycle: 9, 14
- Sulfur Metabolism: 9, 14
- Nitrogen Metabolism: 8, 16
- Aminoacyl-tRNA biosynthesis: 8, 8
- Glyoxylate and dicarboxylate metabolism: 8, 14
- Lipopolysaccharide biosynthesis: 6, 6
- Peptidoglycan biosynthesis: 6, 6
- Benzoate degradation: 6, 8
- Sulfur Metabolism; Purine Metabolism: 5, 10
- Pyruvate metabolism: 5, 6
- Pentose and glucuronate interconversions: 5, 6
- Carbon metabolism: 4, 6
- Tyrosine metabolism: 4, 4
- Glycolysis / Gluconeogenesis;TCA Cycle: 3, 3
- Transport; Symbiosis: 3, 0
- PHB synthesis: 3, 3
- Valine, leucine and isoleucine degradation: 3, 3
- Glycerophospholipid metabolism: 3, 2
- Biotin metabolism: 3, 3
- Phenylalanine metabolism: 3, 5
- Sulfur Metabolism; Symbiosis: 2, 2
- Alanine, Aspartate and Glutamate metabolism; Pyrimidine Metabolism: 2, 4
- Valine, Leucine and Isoleucine Degradation: 2, 2
- Symbiosis: 2, 0
- PHB synthesis; Valine, leucine and isoleucine degradation; Butanoate metabolism: 2, 1
- Arginine biosynthesis; Alanine, aspartate and glutamate metabolism: 2, 2
- Butanoate metabolism: 2, 8
- Galactose metabolism: 2, 2
- Ubiquinone and other terpenoid-quinone biosynthesis: 2, 2
- Glycerolipid metabolism: 2, 2
- Starch and sucrose metabolism: 2, 2
- Sesquiterpenoid and triterpenoid biosynthesis: 2, 3
- Nitrogen Metabolism; Symbiosis: 1, 12
- Arginine and proline metabolism: 1, 1
- PHB synthesis; Butanoate metabolism; Glyoxylate and dicarboxylate metabolism: 1, 1
- PHB synthesis; Butanoate metabolism: 1, 0
- Glycogen synthesis: 1, 2
- Nucleic Acid Processing: 1, 1
- Amine and Polyamine Degradation: 1, 1
- superoxide radicals degradation: 1, 1
- Lipoic acid metabolism: 1, 1
- Ascorbate and aldarate metabolism: 1, 6
- Aminobenzoate degradation: 1, 1
- Zeatin biosynthesis: 1, 1
- Streptomycin biosynthesis: 1, 2
- Propanoate metabolism: 1, 1
- Phosphonate and phosphinate metabolism: 1, 1
- Pentose phosphate pathway: 1, 0
- spontaneous: 1, 0
- Biomass: 1, 0

Biomass reaction BIOMASS_0508: 0.816736 Hexadecanoate (n-C16:0) [cytosol] + 0.816736 Uracil [cytosol] + 0.816736 L-Aspartate [cytosol] + 0.816736 L-Isoleucine [cytosol] + 0.816736 L-Alanine [cytosol] + 0.816736 Adenine [cytosol] + 0.816736 L-Arginine [cytosol] + 0.816736 L-Valine [cytosol] + 0.816736 Glycogen C6H10O5 [cytosol] + 0.816736 fixedNH3 [cytosol] + 0.00816736 Symbiotic_Cofactors [cytosol] + 0.816736 poly-b-hydroxybutyrate [cytosol] <=> 0.816736 L-Alanine [extracellular space] + 0.816736 L-Aspartate [extracellular space] + 0.816736 fixedNH3 [extracellular space] + 0.816736 glycogen n-1 [cytosol] + Symbiotic product [cytosol]